One subsystem of 1896978.0 (lanl/friendlyNets), a genome-scale metabolic model of Clostridium sp. 26_22: 3 reactions and 2 genes.
The model file names no subsystems; reactions are grouped by the subsystem or pathway that their identifiers have in BiGG, VMH, KEGG or MetaCyc, so a group may be only a fragment of its pathway.

1. ATP:D-fructose-1-phosphate 6-phosphotransferase, EC 2.7.1.56
   ATP + D-fructose-1-phosphate → ADP + H+ + D-fructose-1,6-bisphosphate  (cytosol)
   Genes: OKZ73506.1

2. D-Fructose 1-phosphate D-glyceraldehyde-3-phosphate-lyase, EC 4.1.2.13
   D-fructose-1-phosphate ⇌ D-Glyceraldehyde + Glycerone-phosphate  (cytosol)
   Genes: OKZ75937.1

3. D-Mannitol-1-phosphate:NAD+ 5-oxidoreductase, EC 1.1.1.140
   NAD + D-mannitol-1-phosphate → NADH + H+ + 6-O-phosphonato-beta-D-fructofuranose  (cytosol)

Subsystem: Fructose and mannose metabolism